585528.19 (emmamglass/bacterialvaginosis_interactions): Lysine biosynthesis
Organism: Gardnerella vaginalis ATCC 14018 = JCM 11026
3 reactions and 5 genes.
The model file names no subsystems; reactions are grouped by the subsystem or pathway that their identifiers have in BiGG, VMH, KEGG or MetaCyc, so a group may be only a fragment of its pathway.
The model names genes by KEGG entries, such as bad:BAD_1085. These are probably homologs, not this organism's own genes.

reaction | equation | compartment | EC | gene rule | PMID
rxn02011_c: Udp-N-Acetylmuramoyl-L-Alanyl-D-Glutamate:(L)-Meso-2,6-Diaminoheptanedioate Gamma-Ligase (Adp-Forming) | meso-2,6-Diaminopimelate + ATP + UDP-N-acetylmuramoyl-L-alanyl-D-glutamate -> UDP-N-acetylmuramoyl-L-alanyl-D-gamma-glutamyl-meso-2-6-diaminopimelate + ADP + Phosphate + H+ | cytosol | 6.3.2.13 | bad:BAD_1085 or sanw:G7063_06460 | -
rxn13914_c: UDP-N-acetylmuramoyl-L-alanyl-D-glutamyl-meso-2,6-diaminopimeloyl-D-alanyl-D-alanine synthetase | Ala-Ala + UDP-N-acetylmuramoyl-L-alanyl-D-gamma-glutamyl-meso-2-6-diaminopimelate + ATP <-> UDP-N-acetylmuramoyl-L-alanyl-D-glutamyl-6-carboxy-L-lysyl-D-alanyl- D-alanine + ADP + Phosphate + H+ | cytosol | 6.3.2.10, 6.3.2.15 | slac:SKTS_14590 or gvg:HMPREF0421_20470 | -
rxn01973_c: N-Succinyl-LL-2,6-diaminoheptanedioate amidohydrolase | N-Succinyl-L-2,6-diaminopimelate + H2O <-> LL-2,6-Diaminopimelate + Succinate | cytosol | 3.5.1.18 | sgo:SGO_0459 | -

Genes: slac:SKTS_14590, gvg:HMPREF0421_20470, bad:BAD_1085, sanw:G7063_06460, sgo:SGO_0459